One subsystem of Tepidimicrobiaceae_MAG_04__testmultiplegenomes_RAST_fbamodel_SEED_model (TheMEMOLab/SalmonMicrobialGenomeAtlas_SMGA), a genome-scale metabolic model of an organism or community that the file does not name: 5 reactions and 6 genes.
The model file names no subsystems; reactions are grouped by the subsystem or pathway that their identifiers have in BiGG, VMH, KEGG or MetaCyc, so a group may be only a fragment of its pathway.

1. 5-Amino-2-oxopentanoate:2-oxoglutarate aminotransferase, EC 2.6.1.9
   2-Oxoglutarate + L-histidinol-phosphate <-> L-Glutamate + imidazole acetol-phosphate  (cytosol_0)
   Genes: Tepidimicrobiaceae_MAG_04__testmultiplegenomes.RAST.CDS.2054 and Tepidimicrobiaceae_MAG_04__testmultiplegenomes.RAST.CDS.2054

2. 5-Formiminotetrahydrofolate:L-glutamate N-formiminotransferase, EC 2.1.2.5
   L-Glutamate + 5-Formiminotetrahydrofolate <-> Tetrahydrofolate + N-Formimino-L-glutamate  (cytosol_0)
   Genes: (Tepidimicrobiaceae_MAG_04__testmultiplegenomes.RAST.CDS.1675 or Tepidimicrobiaceae_MAG_04__testmultiplegenomes.RAST.CDS.1587) or (Tepidimicrobiaceae_MAG_04__testmultiplegenomes.RAST.CDS.1587 or Tepidimicrobiaceae_MAG_04__testmultiplegenomes.RAST.CDS.1675)

3. L histidine ammonia lyase urocanate forming, EC 4.3.1.3
   L-Histidine -> NH3 + Urocanate  (cytosol_0)
   Genes: Tepidimicrobiaceae_MAG_04__testmultiplegenomes.RAST.CDS.967

4. 4,5-Dihydro-4-oxo-5-imidazolepropanoate hydro-lyase, EC 4.2.1.49
   H+ + 4-Imidazolone-5-propanoate <-> H2O + Urocanate  (cytosol_0)
   Genes: Tepidimicrobiaceae_MAG_04__testmultiplegenomes.RAST.CDS.966

5. 4-imidazolone-5-propanoate amidohydrolase, EC 3.5.2.7
   H2O + H+ + 4-Imidazolone-5-propanoate -> N-Formimino-L-glutamate  (cytosol_0)
   Genes: Tepidimicrobiaceae_MAG_04__testmultiplegenomes.RAST.CDS.1676

Subsystem: Histidine metabolism